One subsystem of AGORA2 Klebsiella pneumoniae NTUH K2044, a genome-scale metabolic model of Klebsiella pneumoniae NTUH K2044, version 2.01: 18 reactions and 8 genes.
Reactions are grouped by the subsystem they have in other AGORA2 strains.

1. Hydrolysis of L-alanyl-L-aspartate, EC 3.4.11.23
   L-alanyl-L-aspartate + H2O ⇌ L-alanine + L-aspartate  (cytoplasm)
   Genes: KP1_RS04885 or KP1_RS12690 or KP1_RS02685 or KP1_RS09140 or KP1_RS05230 or KP1_RS08600 or WP_004214205.1 or KP1_RS19130 or KP1_RS08600

2. Hydrolysis of L-alanyl-L-glutamine, EC 3.4.11.23
   L-alanyl-L-glutamine + H2O ⇌ L-alanine + L-glutamine  (cytoplasm)
   Genes: KP1_RS04885 or KP1_RS12690 or KP1_RS02685 or KP1_RS09140 or KP1_RS05230 or KP1_RS08600 or WP_004214205.1 or KP1_RS19130 or KP1_RS08600

3. Hydrolysis of L-alanyl-L-glutamate, EC 3.4.11.23
   L-alanyl-L-glutamate + H2O ⇌ L-alanine + L-glutamate  (cytoplasm)
   Genes: KP1_RS12690 or KP1_RS04885 or KP1_RS02685 or KP1_RS09140 or KP1_RS05230 or KP1_RS08600 or WP_004214205.1 or KP1_RS19130 or KP1_RS08600

4. Hydrolysis of L-alanylglycine, EC 3.4.11.23
   L-alanylglycine + H2O ⇌ L-alanine + Glycine  (cytoplasm)
   Genes: KP1_RS12690 or KP1_RS04885 or KP1_RS02685 or KP1_RS09140 or KP1_RS05230 or KP1_RS08600 or WP_004214205.1 or KP1_RS19130 or KP1_RS08600

5. Hydrolysis of L-alanyl-L-histidine, EC 3.4.11.23
   L-alanyl-L-histidine + H2O ⇌ L-alanine + L-histidine  (cytoplasm)
   Genes: KP1_RS04885 or KP1_RS12690 or KP1_RS02685 or KP1_RS09140 or KP1_RS05230 or KP1_RS08600 or KP1_RS19130 or WP_004214205.1 or KP1_RS08600

6. Hydrolysis of L-alanyl-L-leucine, EC 3.4.11.23
   L-alanyl-L-leucine + H2O ⇌ L-alanine + L-leucine  (cytoplasm)
   Genes: KP1_RS04885 or KP1_RS12690 or KP1_RS02685 or KP1_RS09140 or KP1_RS05230 or KP1_RS08600 or WP_004214205.1 or KP1_RS19130 or KP1_RS08600

7. Hydrolysis of L-alanyl-L-threonine, EC 3.4.11.23
   L-alanyl-L-threonine + H2O ⇌ L-alanine + L-threonine  (cytoplasm)
   Genes: KP1_RS12690 or KP1_RS04885 or KP1_RS02685 or KP1_RS09140 or KP1_RS05230 or KP1_RS08600 or WP_004214205.1 or KP1_RS19130 or KP1_RS08600

8. Hydrolysis of L-methionyl-L-alanine, EC 3.4.11.23
   H2O + L-methionyl-L-alanine ⇌ L-alanine + L-methionine  (cytoplasm)
   Genes: KP1_RS12690 or KP1_RS04885 or KP1_RS02685 or KP1_RS09140 or KP1_RS05230 or KP1_RS08600 or WP_004214205.1 or KP1_RS19130 or KP1_RS08600

9. Hydrolysis of Glycyl-L-methionine, EC 3.4.11.23
   Glycyl-L-methionine + H2O ⇌ Glycine + L-methionine  (cytoplasm)
   Genes: KP1_RS04885 or KP1_RS12690 or KP1_RS02685 or KP1_RS09140 or KP1_RS05230 or KP1_RS08600 or WP_004214205.1 or KP1_RS19130 or KP1_RS08600

10. Hydrolysis of Glycyl-L-asparagine, EC 3.4.11.23
   Glycyl-L-asparagine + H2O ⇌ L-asparagine + Glycine  (cytoplasm)
   Genes: KP1_RS12690 or KP1_RS04885 or KP1_RS02685 or KP1_RS09140 or KP1_RS05230 or KP1_RS08600 or WP_004214205.1 or KP1_RS19130 or KP1_RS08600

11. Hydrolysis of Glycyl-L-aspartate, EC 3.4.11.23
   Glycyl-L-aspartate + H2O ⇌ L-aspartate + Glycine  (cytoplasm)
   Genes: KP1_RS12690 or KP1_RS04885 or KP1_RS02685 or KP1_RS09140 or KP1_RS05230 or KP1_RS08600 or WP_004214205.1 or KP1_RS19130 or KP1_RS08600

12. Hydrolysis of Glycyl-L-glutamine, EC 3.4.11.23
   Glycyl-L-glutamine + H2O ⇌ L-glutamine + Glycine  (cytoplasm)
   Genes: KP1_RS04885 or KP1_RS12690 or KP1_RS02685 or KP1_RS09140 or KP1_RS05230 or KP1_RS08600 or WP_004214205.1 or KP1_RS19130 or KP1_RS08600

13. Hydrolysis of Glycyl-L-glutamate, EC 3.4.11.23
   Glycyl-L-glutamate + H2O ⇌ L-glutamate + Glycine  (cytoplasm)
   Genes: KP1_RS12690 or KP1_RS04885 or KP1_RS02685 or KP1_RS09140 or KP1_RS05230 or KP1_RS08600 or KP1_RS19130 or WP_004214205.1 or KP1_RS08600

14. Hydrolysis of Glycylleucine, EC 3.4.11.2
   Glycylleucine + H2O ⇌ Glycine + L-leucine  (cytoplasm)
   Genes: KP1_RS12690 or KP1_RS04885 or KP1_RS02685 or KP1_RS09140 or KP1_RS05230 or KP1_RS08600 or WP_004214205.1 or KP1_RS19130 or KP1_RS08600

15. Hydrolysis of Glycylphenylalanine, EC 3.4.11.2
   Glycylphenylalanine + H2O ⇌ Glycine + L-phenylalanine  (cytoplasm)
   Genes: KP1_RS04885 or KP1_RS12690 or KP1_RS02685 or KP1_RS09140 or KP1_RS05230 or KP1_RS08600 or WP_004214205.1 or KP1_RS19130 or KP1_RS08600

16. Hydrolysis of Prolylglycine, EC 3.4.13.18
   Glycylproline + H2O ⇌ Glycine + L-proline  (cytoplasm)
   Genes: KP1_RS12690 or KP1_RS04885 or KP1_RS02685 or KP1_RS09140 or KP1_RS05230 or KP1_RS08600 or KP1_RS19130 or WP_004214205.1 or KP1_RS08600

17. Hydrolysis of Glycyl-L-tyrosine, EC 3.4.11.23
   Glycyl-L-tyrosine + H2O ⇌ Glycine + L-tyrosine  (cytoplasm)
   Genes: KP1_RS04885 or KP1_RS12690 or KP1_RS02685 or KP1_RS09140 or KP1_RS05230 or KP1_RS08600 or KP1_RS19130 or WP_004214205.1 or KP1_RS08600

18. Gly-Cys aminopeptidase
   Gly-Cys + H2O → L-cysteine + Glycine  (cytoplasm)
   Genes: KP1_RS12690 or KP1_RS04885 or KP1_RS02685 or KP1_RS09140 or KP1_RS05230 or KP1_RS08600 or KP1_RS19130 or WP_004214205.1 or KP1_RS08600

Genes: KP1_RS04885, KP1_RS12690, KP1_RS02685, KP1_RS09140, KP1_RS05230, KP1_RS08600, WP_004214205.1, KP1_RS19130

Subsystem: Peptide metabolism